Methylglyoxal Metabolism in an organism or community that the file does not name
Subsystem of E_coli_HM605 (behzadk/ParaGEM), a genome-scale metabolic model of an organism or community that the file does not name. It holds 6 reactions and 11 genes.
The model file names no subsystems; reactions are grouped by the subsystem or pathway that their identifiers have in BiGG, VMH, KEGG or MetaCyc, so a group may be only a fragment of its pathway.

1. Methylglyoxal synthase, EC 4.2.3.3
   Dihydroxyacetone phosphate -> Methylglyoxal + Phosphate  (cytosol)
   Genes: EIL71776_1 or EIL76642_1 (can also be spontaneous)

2. Aldose reductase (methylglyoxal), EC 1.1.1.-
   H+ + Methylglyoxal + NADPH -> Acetol + NADP+  (cytosol)
   Genes: EIL72563_1 or EIL72874_1 or EIL73831_1 or EIL73840_1 or EIL81112_1

3. D-Lactaldehyde:NAD+ 1-oxidoreductase, EC 1.1.1.79
   H+ + Methylglyoxal + NADH -> D-Lactaldehyde + NAD+  (cytosol)
   Genes: EIL79142_1

4. Lacaldehyde reductase (R-propane-1,2-diol forming), EC 1.1.1.77
   H+ + D-Lactaldehyde + NADH <-> (R)-Propane-1,2-diol + NAD+  (cytosol)

5. Lactoylglutathione lyase, EC 4.4.1.5
   Reduced glutathione + Methylglyoxal -> (R)-S-Lactoylglutathione  (cytosol)
   Genes: EIL72878_1

6. Hydroxyacylglutathione hydrolase, EC 3.1.2.6
   H2O + (R)-S-Lactoylglutathione -> Reduced glutathione + H+ + D-Lactate  (cytosol)
   Genes: EIL76472_1 or EIL81107_1

Genes: EIL72563_1, EIL72874_1, EIL73831_1, EIL73840_1, EIL81112_1, EIL76472_1, EIL81107_1, EIL79142_1, EIL72878_1, EIL71776_1, EIL76642_1